Organism: Bos taurus
Category: Metabolite Pathway / Metabolic
Propagated by homology from SMP0021136

Summary
A triglyceride (TG, triacylglycerol, TAG, or triacylglyceride) is an ester derived from glycerol and three fatty acids. Triglycerides are the main constituents of body fat in humans and other animals, as well as vegetable fat. They are also present in the blood to enable the bidirectional transference of adipose fat and blood glucose from the liver, and are a major component of human skin oils. (Wikipedia) De novo biosynthesis of triglycerides is also known as the phosphatidic acid pathway, and it is mainly associated with the liver and adipose tissue. All membrane-localized enzymes are coloured dark green in the image. First, dihydroxyacetone phosphate (or glycerone phosphate) from glycolysis is used by the cytosolic enzyme glycerol-3-phosphate dehydrogenase [NAD(+)] to synthesize sn-glycerol 3-phosphate. Second, the mitochondrial outer membrane enzyme glycerol-3-phosphate acyltransferase esterifies an acyl-group to the sn-1 position of sn-glycerol 3-phosphate to form 1-acyl-sn-glycerol 3-phosphate (lysophosphatidic acid or LPA). The next three steps are localized to the endoplasmic reticulum membrane. The enzyme 1-acyl-sn-glycerol-3-phosphate acyltransferase converts LPA into phosphatidic acid (1,2-diacyl-sn-glycerol 3-phosphate) by esterifying an acyl-group to the sn-2 position of the glycerol backbone. Next, magnesium-dependent phosphatidate phosphatase catalyzes the conversion of phosphatidic acid into diacylglycerol. Last, the enzyme diacylglycerol O-acyltransferase synthesizes triacylglycerol from diacylglycerol and a fatty acyl-CoA.

Reactions among these elements
1. Dihydroxyacetone phosphate + NADH => Glycerol 3-phosphate + NAD; catalysed by Glycerol-3-phosphate dehydrogenase [NAD(+)], cytoplasmic (GPD1)
2. Myristoleoyl-CoA + Glycerol 3-phosphate => Coenzyme A + LysoPA(14:1(9Z)/0:0); catalysed by Glycerol-3-phosphate acyltransferase (GNPAT)
3. LysoPA(14:1(9Z)/0:0) + Eicosapentaenoyl-CoA => Coenzyme A + PA(14:1(9Z)/20:5(5Z,8Z,11Z,14Z,17Z)); catalysed by 1-Acyl-sn-glycerol-3-phosphate acyltransferase (AGPAT1)
4. PA(14:1(9Z)/20:5(5Z,8Z,11Z,14Z,17Z)) + Water => DG(14:1(9Z)/20:5(5Z,8Z,11Z,14Z,17Z)/0:0) + Phosphate; catalysed by Phosphatidate phosphatase
5. DG(14:1(9Z)/20:5(5Z,8Z,11Z,14Z,17Z)/0:0) + Eicosatetraenoyl-CoA => TG(14:1(9Z)/20:5(5Z,8Z,11Z,14Z,17Z)/20:4(8Z,11Z,14Z,17Z)) + Coenzyme A; catalysed by Diacylglycerol O-acyltransferase

Proteins
Glycerol-3-phosphate dehydrogenase [NAD(+)], cytoplasmic (GPD1, Q5EA88)

Metabolites
Coenzyme A; DG(14:1(9Z)/20:5(5Z,8Z,11Z,14Z,17Z)/0:0); Dihydroxyacetone phosphate; Eicosapentaenoyl-CoA; Eicosatetraenoyl-CoA; Glycerol 3-phosphate; Hydrogen Ion; LysoPA(14:1(9Z)/0:0); Myristoleoyl-CoA; NAD; NADH; PA(14:1(9Z)/20:5(5Z,8Z,11Z,14Z,17Z)); Phosphate; TG(14:1(9Z)/20:5(5Z,8Z,11Z,14Z,17Z)/20:4(8Z,11Z,14Z,17Z)); Water

References
PMID 16305752, PMID 16276094, PMID 11860120, PMID 19393038, PMID 11827942, PMID 12077321

Pathway: De Novo Triacylglycerol Biosynthesis TG(14:1(9Z)/20:5(5Z,8Z,11Z,14Z,17Z)/20:4(8Z,11Z,14Z,17Z)) (SMP0154382)